Organism: Bos taurus
Category: Metabolite Pathway / Metabolic
Propagated by homology from SMP0026457

Steps:
1. NADH + Dihydroxyacetone phosphate + Hydrogen Ion => NAD + Glycerol 3-phosphate; catalyst: Glycerol-3-phosphate dehydrogenase [NAD(+)], cytoplasmic (GPD1)
2. Heneicosanoyl-CoA + Glycerol 3-phosphate => Coenzyme A + LPA(21:0/0:0); catalyst: Dihydroxyacetone phosphate acyltransferase (GNPAT)
3. Transport: LPA(21:0/0:0) [Mitochondrial Outer Membrane] => LPA(21:0/0:0) [Endoplasmic Reticulum Membrane]
4. Heneicosanoyl-CoA + LPA(21:0/0:0) => Coenzyme A + PA(21:0/21:0); catalyst: 1-acyl-sn-glycerol-3-phosphate acyltransferase alpha (AGPAT1)
5. Water + PA(21:0/21:0) => Phosphate + DG(21:0/21:0/0:0); catalyst: Lipin 1 (LPIN1)
6. Heptadecanoyl-CoA + DG(21:0/21:0/0:0) => Coenzyme A + TG(21:0/21:0/17:0); catalyst: Diacylglycerol O-acyltransferase 1 (DGAT1)

Linked pathways:
Glycolysis via Dihydroxyacetone phosphate

Proteins:
Glycerol-3-phosphate dehydrogenase [NAD(+)], cytoplasmic (GPD1, Q5EA88); Dihydroxyacetone phosphate acyltransferase (GNPAT, A4IF87); Lipin 1 (LPIN1, E1BPE8); Diacylglycerol O-acyltransferase 1 (DGAT1, Q8MK44); 1-acyl-sn-glycerol-3-phosphate acyltransferase alpha (AGPAT1, Q95JH2)

Metabolites:
Coenzyme A; DG(21:0/21:0/0:0); Dihydroxyacetone phosphate; Glycerol 3-phosphate; Heneicosanoyl-CoA; Heptadecanoyl-CoA; Hydrogen Ion; LPA(21:0/0:0); NAD; NADH; PA(21:0/21:0); Phosphate; TG(21:0/21:0/17:0); Water

Description:
A triglyceride (TG, triacylglycerol, TAG, or triacylglyceride) is an ester derived from glycerol and three fatty acids. Triglycerides are the main constituents of body fat in humans and other animals, as well as vegetable fat. They are also present in the blood to enable the bidirectional transference of adipose fat and blood glucose from the liver, and are a major component of human skin oils (Wikipedia). De novo biosynthesis of triglycerides is also known as the phosphatidic acid pathway, and it is mainly associated with the liver and adipose tissue. All membrane-localized enzymes are coloured dark green in the image. First, dihydroxyacetone phosphate (or glycerone phosphate) from glycolysis is used by the cytosolic enzyme glycerol-3-phosphate dehydrogenase [NAD(+)] to synthesize sn-glycerol 3-phosphate. Second, the mitochondrial outer membrane enzyme glycerol-3-phosphate acyltransferase esterifies an acyl-group to the sn-1 position of sn-glycerol 3-phosphate to form 1-acyl-sn-glycerol 3-phosphate (lysophosphatidic acid or LPA). The next three steps are localized to the endoplasmic reticulum membrane. The enzyme 1-acyl-sn-glycerol-3-phosphate acyltransferase converts LPA into phosphatidic acid (1,2-diacyl-sn-glycerol 3-phosphate) by esterifying an acyl-group to the sn-2 position of the glycerol backbone. Next, magnesium-dependent phosphatidate phosphatase catalyzes the conversion of phosphatidic acid into diacylglycerol. Last, the enzyme diacylglycerol O-acyltransferase synthesizes triacylglycerol from diacylglycerol and a fatty acyl-CoA.

References:
PMID 8944226, PMID 16305752, PMID 11860120, PMID 19393038, PMID 11827942, PMID 12077321

Pathway: De Novo Triacylglycerol Biosynthesis TG(21:0/21:0/17:0) (SMP0108397, PW109439)